Pathway: Ethylbenzene degradation - Acidovorax carolinensis NA3
KEGG pathway acin00642
Organism: Acidovorax carolinensis NA3 (Prokaryotes > Bacteria > Betaproteobacteria > Acidovorax)
The steps and any description are KEGG's general ones. This genome's genes are matched to them by orthology.
Class: Metabolism > Xenobiotics biodegradation and metabolism

Reactions
* Ethylbenzene => Styrene. Ethylbenzene <=> Styrene + 2 H+ (R05424, EC 1.14.12.12). Catalysed by naphthalene 1,2-dioxygenase subunit alpha: CBP34_05150.
* Ethylbenzene => (S)-1-Phenylethanol. Ethylbenzene + Oxygen + NADH + H+ <=> (S)-1-Phenylethanol + NAD+ + H2O (R05425, EC 1.14.12.12). Catalysed by naphthalene 1,2-dioxygenase subunit alpha: CBP34_05150.
* Acetophenone => 2-Hydroxyacetophenone. 2 Acetophenone + Oxygen <=> 2 2-Hydroxyacetophenone (R05427, EC 1.14.12.12). Catalysed by naphthalene 1,2-dioxygenase subunit alpha: CBP34_05150.
* Benzoylacetyl-CoA => Acetyl-CoA + Benzoyl-CoA. Benzoylacetyl-CoA + CoA <=> Benzoyl-CoA + Acetyl-CoA (R05506, EC 2.3.1.16). Catalysed by acetyl-CoA acyltransferase: CBP34_02705, CBP34_00695.
* (S)-1-Phenylethanol => Acetophenone. (S)-1-Phenylethanol + Oxygen + NADH + H+ <=> Acetophenone + NAD+ + 2 H2O (R05426, EC 1.14.12.12). Catalysed by naphthalene 1,2-dioxygenase subunit alpha: CBP34_05150.
